One subsystem of Lactobacillus salivarius strain BCRC 14759 (Tjmoutinho/Lactobacillus), a genome-scale metabolic model of Ligilactobacillus salivarius: 4 reactions and 4 genes.
The model file names no subsystems; reactions are grouped by the subsystem or pathway that their identifiers have in BiGG, VMH, KEGG or MetaCyc, so a group may be only a fragment of its pathway.

- Palmitoyl-CoA + Retinol ⇌ CoA + Retinol palmitate in the cytosol. Palmitoyl-CoA:retinol O-acyltransferase (EC 2.3.1.76), encoded by 1624__SBML_DOTqSBML_DOT__peg_._124.
- Retinol + Acyl-CoA ⇌ CoA + H+ + Retinyl ester in the cytosol. Acyl-CoA:retinol O-acyltransferase (EC 2.3.1.76), encoded by 1624__SBML_DOTqSBML_DOT__peg_._124.
- NAD + Retinol ⇌ NADH + H+ + Retinal in the cytosol. Retinol:NAD+ oxidoreductase (EC 1.1.1.1, 1.1.1.105), encoded by 1624__SBML_DOTqSBML_DOT__peg_._1817 or 1624__SBML_DOTqSBML_DOT__peg_._1905 or 1624__SBML_DOTqSBML_DOT__peg_._662.
- Palmitoyl-CoA + 11-cis-Retinol ⇌ CoA + 11-cis-Retinyl palmitate in the cytosol. Palmitoyl-CoA:retinol O-acyltransferase (EC 2.3.1.76), encoded by 1624__SBML_DOTqSBML_DOT__peg_._124.

Subsystem: Retinol metabolism